One subsystem of Lactobacillus plantarum strain RI-190 (Tjmoutinho/Lactobacillus), a genome-scale metabolic model of Lactiplantibacillus plantarum: 13 reactions and 20 genes.
The model file names no subsystems; reactions are grouped by the subsystem or pathway that their identifiers have in BiGG, VMH, KEGG or MetaCyc, so a group may be only a fragment of its pathway.

1. ATP:D-ribose 5-phosphotransferase, EC 2.7.1.15
   ATP + D-Ribose ⇌ ADP + H+ + ribose-5-phosphate  (cytosol)
   Genes: 1590_._361_._peg_._2438 or 1590_._361_._peg_._312

2. ATP:D-ribose-5-phosphate diphosphotransferase, EC 2.7.6.1
   ATP + ribose-5-phosphate ⇌ AMP + H+ + PRPP  (cytosol)
   Genes: 1590_._361_._peg_._1733 or 1590_._361_._peg_._2109

3. Sedoheptulose-7-phosphate:D-glyceraldehyde-3-phosphate glycolaldehyde transferase, EC 2.2.1.1
   Glyceraldehyde3-phosphate + Sedoheptulose7-phosphate ⇌ ribose-5-phosphate + D-Xylulose5-phosphate  (cytosol)
   Genes: 1590_._361_._peg_._1198 or 1590_._361_._peg_._2481

4. D-Ribose 1,5-phosphomutase, EC 5.4.2.2, 5.4.2.7
   Ribose 1-phosphate ⇌ ribose-5-phosphate  (cytosol)
   Genes: 1590_._361_._peg_._2273 or 1590_._361_._peg_._256

5. D-Ribulose-5-phosphate 3-epimerase, EC 5.1.3.1
   D-Ribulose5-phosphate ⇌ D-Xylulose5-phosphate  (cytosol)
   Genes: 1590_._361_._peg_._2015 or 1590_._361_._peg_._2479

6. D-Xylulose 5-phosphate D-glyceraldehyde-3-phosphate-lyase (adding phosphate; acetyl-phosphate-forming), EC 4.1.2.22, 4.1.2.9
   Phosphate + D-Xylulose5-phosphate → H2O + Glyceraldehyde3-phosphate + Acetylphosphate  (cytosol)
   Genes: 1590_._361_._peg_._1617 or 1590_._361_._peg_._2468

7. sedoheptulose-7-phosphate:D-glyceraldehyde-3-phosphate glyceronetransferase, EC 2.2.1.2
   Glyceraldehyde3-phosphate + Sedoheptulose7-phosphate ⇌ D-fructose-6-phosphate + D-Erythrose4-phosphate  (cytosol)
   Genes: 1590_._361_._peg_._1660 or 1590_._361_._peg_._2480

8. ATP:2-dehydro-3-deoxy-D-gluconate 6-phosphotransferase, EC 2.7.1.178, 2.7.1.45
   ATP + 2-keto-3-deoxygluconate ⇌ ADP + H+ + 2-Keto-3-deoxy-6-phosphogluconate  (cytosol)
   Genes: 1590_._361_._peg_._792

9. Deoxyribokinase, EC 2.7.1.15
   ADP + H+ + deoxyribose-5-phosphate ⇌ ATP + Thyminose  (cytosol)
   Genes: 1590_._361_._peg_._2438 or 1590_._361_._peg_._312

10. ATP:D-Gluconate 6-phosphotransferase, EC 2.7.1.12
   ATP + GLCN ⇌ ADP + H+ + 6-Phospho-D-gluconate  (cytosol)
   Genes: 1590_._361_._peg_._2229 or 1590_._361_._peg_._2229

11. 6-Phospho-D-gluconate:NADP+ 2-oxidoreductase (decarboxylating), EC 1.1.1.351, 1.1.1.44
   NADP + 6-Phospho-D-gluconate → NADPH + CO2 + D-Ribulose5-phosphate  (cytosol)
   Genes: 1590_._361_._peg_._2228 or 1590_._361_._peg_._938

12. beta-D-Glucose-6-phosphate:NADP+ 1-oxoreductase, EC 1.1.1.49
   NADP + beta-D-Glucose 6-phosphate ⇌ NADPH + H+ + 6-phospho-D-glucono-1-5-lactone  (cytosol)
   Genes: 1590_._361_._peg_._1599

13. 6-Phospho-D-glucono-1,5-lactone lactonohydrolase, EC 3.1.1.31
   H2O + 6-phospho-D-glucono-1-5-lactone → H+ + 6-Phospho-D-gluconate  (cytosol)
   Genes: 1590_._361_._peg_._2292

Genes: 1590_._361_._peg_._2438, 1590_._361_._peg_._312, 1590_._361_._peg_._792, 1590_._361_._peg_._2015, 1590_._361_._peg_._2479, 1590_._361_._peg_._2292, 1590_._361_._peg_._1660, 1590_._361_._peg_._2480, 1590_._361_._peg_._1733, 1590_._361_._peg_._2109, 1590_._361_._peg_._2228, 1590_._361_._peg_._938, 1590_._361_._peg_._1617, 1590_._361_._peg_._2468, 1590_._361_._peg_._1198, 1590_._361_._peg_._2481, 1590_._361_._peg_._2229, 1590_._361_._peg_._1599, 1590_._361_._peg_._2273, 1590_._361_._peg_._256

Subsystem: Pentose phosphate pathway